Pseudomonas_E_iridis_S37_bc32__testmultiplegenomes_RAST_fbamodel_SEED_model (TheMEMOLab/SalmonMicrobialGenomeAtlas_SMGA): beta-Alanine metabolism
Organism: an organism or community that the file does not name
4 reactions and 9 genes.
The model file names no subsystems; reactions are grouped by the subsystem or pathway that their identifiers have in BiGG, VMH, KEGG or MetaCyc, so a group may be only a fragment of its pathway.

reaction | equation | compartment | EC | gene rule | PMID
rxn00501_c0: 3 Oxopropanoate NAD plus oxidoreductase decarboxylating CoA acetylating | NAD + CoA + 3-Oxopropanoate <-> NADH + CO2 + Acetyl-CoA | cytosol_0 | 1.2.1.18, 1.2.1.27 | Pseudomonas_E_iridis_S37_bc32__testmultiplegenomes.RAST.CDS.4215 | -
rxn00656_c0: L-Alanine:3-oxopropanoate aminotransferase | L-Alanine + 3-Oxopropanoate <-> Pyruvate + beta-Alanine | cytosol_0 | 2.6.1.18 | Pseudomonas_E_iridis_S37_bc32__testmultiplegenomes.RAST.CDS.4225 or Pseudomonas_E_iridis_S37_bc32__testmultiplegenomes.RAST.CDS.5318 | -
rxn00653_c0: 3 aminopropanal NAD plus oxidoreductase | NADH + 2 H+ + beta-Alanine <-> H2O + NAD + 3-Aminopropanal | cytosol_0 | 1.2.1.-, 1.2.1.19, 1.2.1.3 | Pseudomonas_E_iridis_S37_bc32__testmultiplegenomes.RAST.CDS.5739 or Pseudomonas_E_iridis_S37_bc32__testmultiplegenomes.RAST.CDS.1673 or Pseudomonas_E_iridis_S37_bc32__testmultiplegenomes.RAST.CDS.2903 or Pseudomonas_E_iridis_S37_bc32__testmultiplegenomes.RAST.CDS.5376 or Pseudomonas_E_iridis_S37_bc32__testmultiplegenomes.RAST.CDS.5149 | -
rxn01791_c0: Pantoate beta alanine ligase AMP forming | ATP + beta-Alanine + Pantoate -> PPi + AMP + 2 H+ + PAN | cytosol_0 | 6.3.2.1 | Pseudomonas_E_iridis_S37_bc32__testmultiplegenomes.RAST.CDS.113 | -